Cell Envelope Biosynthesis, Cellulose Metabolism in an organism or community that the file does not name
Subsystem of GCF_022132425.1 (pascalaldo/bigg_models_data), a genome-scale metabolic model of an organism or community that the file does not name. It holds 3 reactions.
The model file names no subsystems; reactions are grouped by the subsystem or pathway that their identifiers have in BiGG, VMH, KEGG or MetaCyc, so a group may be only a fragment of its pathway.

1. Cellulose synthase  UDP forming (CELLS)
   H2O [cytosol] + 4 UDPglucose [cytosol] → Cellulose (n=4 repeating units) [periplasm] + 4 H+ [cytosol] + 4 UDP [cytosol]

2. Endo 1 4 D glucanase cellolose (CELASEpp)
   Cellulose (n=4 repeating units) + H2O → 2 Cellobiose  (periplasm)

3. Beta glucosidase  periplasmic (BGLApp)
   Cellobiose + H2O → 2 D-Glucose  (periplasm)